Cardiolipin Biosynthesis CL(a-13:0/18:2(9Z,11Z)/a-25:0/18:2(9Z,11Z))[rac] (SMP0352335)

Organism: Homo sapiens
Category: Metabolite Pathway / Metabolic

Summary:
Cardiolipin (CL) is an important component of the inner mitochondrial membrane where it constitutes about 20% of the total lipid composition. It is essential for the optimal function of numerous enzymes that are involved in mitochondrial energy metabolism (Wikipedia). Cardiolipin biosynthesis occurs mainly in the mitochondria, but there also exists an alternative synthesis route for CDP-diacylglycerol that takes place in the endoplasmic reticulum. This second route may supplement this pathway. All membrane-localized enzymes are coloured dark green in the image. First, dihydroxyacetone phosphate (or glycerone phosphate) from glycolysis is used by the cytosolic enzyme glycerol-3-phosphate dehydrogenase [NAD(+)] to synthesize sn-glycerol 3-phosphate. Second, the mitochondrial outer membrane enzyme glycerol-3-phosphate acyltransferase esterifies an acyl-group to the sn-1 position of sn-glycerol 3-phosphate to form 1-acyl-sn-glycerol 3-phosphate (lysophosphatidic acid or LPA). Third, the enzyme 1-acyl-sn-glycerol-3-phosphate acyltransferase converts LPA into phosphatidic acid (PA or 1,2-diacyl-sn-glycerol 3-phosphate) by esterifying an acyl-group to the sn-2 position of the glycerol backbone. PA is then transferred to the inner mitochondrial membrane to continue cardiolipin synthesis. Fourth, magnesium-dependent phosphatidate cytidylyltransferase catalyzes the conversion of PA into CDP-diacylglycerol. Fifth, CDP-diacylglycerol--glycerol-3-phosphate 3-phosphatidyltransferase synthesizes phosphatidylglycerophosphate (PGP). Sixth, phosphatidylglycerophosphatase and protein-tyrosine phosphatase dephosphorylates PGP to form phosphatidylglycerol (PG). Last, cardiolipin synthase catalyzes the synthesis of cardiolipin by transferring a phosphatidyl group from a second CDP-diacylglycerol to PG. It requires a divalent metal cation cofactor.

Reactions among these elements:
1. Dihydroxyacetone phosphate + NADH => Glycerol 3-phosphate + NAD; catalyst: Glycerol-3-phosphate dehydrogenase [NAD(+)], cytoplasmic (GPD1)
2. Anteisotridecanoyl-CoA + Glycerol 3-phosphate => Coenzyme A + LysoPA(a-13:0/0:0); catalyst: Glycerol-3-phosphate acyltransferase (GPAM)
3. LysoPA(a-13:0/0:0) + (9Z,11Z)-Octadecadienoyl-CoA => PA(a-13:0/18:2(9Z,11Z)) + Coenzyme A; catalyst: 1-Acyl-sn-glycerol-3-phosphate acyltransferase epsilon (AGPAT5)
4. Cytidine triphosphate + PA(a-13:0/18:2(9Z,11Z)) => Pyrophosphate + CDP-DG(a-13:0/18:2(9Z,11Z)); catalyst: Phosphatidate cytidylyltransferase 2 (CDS2)
5. CDP-DG(a-13:0/18:2(9Z,11Z)) + Glycerol 3-phosphate => PGP(a-13:0/18:2(9Z,11Z)) + Cytidine monophosphate; catalyst: CDP-diacylglycerol--glycerol-3-phosphate 3-phosphatidyltransferase, mitochondrial (PGS1)

Proteins:
Glycerol-3-phosphate dehydrogenase [NAD(+)], cytoplasmic (GPD1, P21695); 1-Acyl-sn-glycerol-3-phosphate acyltransferase epsilon (AGPAT5, Q9NUQ2); Phosphatidate cytidylyltransferase 2 (CDS2, O95674); CDP-diacylglycerol--glycerol-3-phosphate 3-phosphatidyltransferase, mitochondrial (PGS1, Q32NB8); Phosphatidylglycerophosphatase and protein-tyrosine phosphatase 1 (PTPMT1, Q8WUK0); Cardiolipin synthase (CRLS1, Q9UJA2); Glycerol-3-phosphate acyltransferase

Genes in the diagram:
GPAM

Metabolites:
(9Z,11Z)-Octadecadienoyl-CoA; Anteisotridecanoyl-CoA; CDP-DG(a-13:0/18:2(9Z,11Z)); CDP-DG(a-25:0/18:2(9Z,11Z)); Coenzyme A; Cytidine monophosphate; Cytidine triphosphate; Dihydroxyacetone phosphate; Glycerol 3-phosphate; Hydrogen Ion; LysoPA(a-13:0/0:0); NAD; NADH; PA(a-13:0/18:2(9Z,11Z)); PG(16:0/16:0); PGP(a-13:0/18:2(9Z,11Z)); Phosphate; Pyrophosphate; Water

References:
PMID 16678169, PMID 21173190, PMID 22409430, PMID 18238778, PMID 16460752, PMID 24549054, PMID 7772607, PMID 14702039, PMID 17974005